Glycine, serine and threonine metabolism - Mycobacterium avium subsp. paratuberculosis MAP4
KEGG pathway mao00260
Organism: Mycobacterium avium subsp. paratuberculosis MAP4 (Prokaryotes > Bacteria > Actinomycetota > Mycobacterium)
Derived from the reference map by orthology, which does not show that the pathway is active here.
Only part of this genome's gene assignments is listed here.
Class: Metabolism > Amino acid metabolism

## Threonine biosynthesis, aspartate => homoserine => threonine (module M00018, complete in this genome)
(1) L-Aspartate => 4-Phospho-L-aspartate. ATP + L-Aspartate <=> ADP + 4-Phospho-L-aspartate (R00480, EC 2.7.2.4). Catalysed by aspartate kinase: MAP4_3559.
(2) 4-Phospho-L-aspartate => L-Aspartate 4-semialdehyde. L-Aspartate 4-semialdehyde + Orthophosphate + NADP+ <=> 4-Phospho-L-aspartate + NADPH + H+ (R02291, EC 1.2.1.11). Catalysed by aspartate-semialdehyde dehydrogenase: MAP4_3560.
(3) L-Aspartate 4-semialdehyde <=> L-Homoserine. L-Homoserine + NAD+ <=> L-Aspartate 4-semialdehyde + NADH + H+ (R01773, EC 1.1.1.3). Catalysed by homoserine dehydrogenase: MAP4_1355. Alternatively: L-Homoserine + NADP+ <=> L-Aspartate 4-semialdehyde + NADPH + H+ (R01775, EC 1.1.1.3). Catalysed by homoserine dehydrogenase: MAP4_1355.
(4) L-Homoserine => O-Phospho-L-homoserine. ATP + L-Homoserine <=> ADP + O-Phospho-L-homoserine (R01771, EC 2.7.1.39). Catalysed by homoserine kinase: MAP4_1357.
(5) O-Phospho-L-homoserine => L-Threonine. O-Phospho-L-homoserine + H2O <=> L-Threonine + Orthophosphate (R01466, EC 4.2.3.1). Catalysed by threonine synthase: MAP4_1356.

## Serine biosynthesis, glycerate-3P => serine (module M00020, complete in this genome)
(1) 3-Phospho-D-glycerate <=> 3-Phosphonooxypyruvate. 3-Phospho-D-glycerate + NAD+ <=> 3-Phosphonooxypyruvate + NADH + H+ (R01513, EC 1.1.1.95). Catalysed by D-3-phosphoglycerate dehydrogenase / 2-oxoglutarate reductase: MAP4_0767, MAP4_4319.
(2) 3-Phosphonooxypyruvate <=> O-Phospho-L-serine. O-Phospho-L-serine + 2-Oxoglutarate <=> 3-Phosphonooxypyruvate + L-Glutamate (R04173, EC 2.6.1.52). Catalysed by phosphoserine aminotransferase: MAP4_3037.
(3) O-Phospho-L-serine => L-Serine. O-Phospho-L-serine + H2O <=> L-Serine + Orthophosphate (R00582, EC 3.1.3.3). Catalysed by phosphoserine phosphatase: MAP4_0708.

## Glycine cleavage system (module M00621, complete in this genome)
(1) Glycine + Lipoylprotein <=> [Protein]-S8-aminomethyldihydrolipoyllysine + CO2 (R03425, EC 1.4.4.2). Catalysed by glycine cleavage system P protein (glycine dehydrogenase): MAP4_2294.
(2) [Protein]-S8-aminomethyldihydrolipoyllysine + Tetrahydrofolate <=> Dihydrolipoylprotein + 5,10-Methylenetetrahydrofolate + Ammonia (R04125, EC 2.1.2.10). Catalysed by glycine cleavage system T protein (aminomethyltransferase): MAP4_1877.
(3) Dihydrolipoylprotein => Lipoylprotein. Dihydrolipoylprotein + NAD+ <=> Lipoylprotein + NADH + H+ (R03815, EC 1.8.1.4). Catalysed by dihydrolipoyl dehydrogenase: MAP4_4072.
(4) From the substrate of step 2: Glycine + Tetrahydrofolate => Ammonia + 5,10-Methylenetetrahydrofolate. Glycine + Tetrahydrofolate + NAD+ <=> 5,10-Methylenetetrahydrofolate + Ammonia + CO2 + NADH + H+ (R01221, EC 1.4.1.27). Catalysed by glycine cleavage system P protein (glycine dehydrogenase): MAP4_2294; dihydrolipoyl dehydrogenase: MAP4_4072; glycine cleavage system T protein (aminomethyltransferase): MAP4_1877; glycine cleavage system H protein: MAP4_2300.

## Cysteine biosynthesis, homocysteine + serine => cysteine (module M00338, complete in this genome)
(1) L-Serine + L-Homocysteine => L-Cystathionine. L-Serine + L-Homocysteine <=> L-Cystathionine + H2O (R01290, EC 4.2.1.22). Catalysed by cystathionine beta-synthase: MAP4_2833.
(2) L-Cystathionine <=> L-Cysteine. L-Cystathionine + H2O <=> L-Cysteine + Ammonia + 2-Oxobutanoate (R01001, EC 4.4.1.1). Catalysed by cystathionine gamma-lyase: MAP4_0747.

## Further reactions
Glycine <=> L-Serine. 5,10-Methylenetetrahydrofolate + Glycine + H2O <=> Tetrahydrofolate + L-Serine (R00945, EC 2.1.2.1). Catalysed by glycine hydroxymethyltransferase: MAP4_1117.
L-Serine => Pyruvate. L-Serine <=> Pyruvate + Ammonia (R00220, EC 4.3.1.19). Catalysed by threonine dehydratase: MAP4_2587.
Glycine => Glyoxylate. Glycine + H2O + Oxygen <=> Glyoxylate + Ammonia + Hydrogen peroxide (R00366, EC 1.4.3.3). Catalysed by D-amino-acid oxidase: MAP4_2210.
Aminoacetone => Methylglyoxal. Aminoacetone + H2O + Oxygen <=> Methylglyoxal + Ammonia + Hydrogen peroxide (R02529, EC 1.4.3.4). Catalysed by monoamine oxidase: MAP4_0560.
L-Threonine => 2-Oxobutanoate. L-Threonine <=> 2-Oxobutanoate + Ammonia (R00996, EC 4.3.1.19). Catalysed by threonine dehydratase: MAP4_2587.
L-Serine => L-Cysteine. L-Serine + Hydrogen sulfide <=> L-Cysteine + H2O (R00891, EC 4.2.1.22). Catalysed by cystathionine beta-synthase: MAP4_2833.
L-Serine => Phosphatidylserine. CDP-diacylglycerol + L-Serine <=> CMP + Phosphatidylserine (R01800, EC 2.7.8.8). Catalysed by CDP-diacylglycerol---serine O-phosphatidyltransferase: MAP4_4045.
L-Serine => L-Tryptophan. L-Serine + Indoleglycerol phosphate <=> L-Tryptophan + D-Glyceraldehyde 3-phosphate + H2O (R02722, EC 4.2.1.20). Catalysed by tryptophan synthase alpha chain: MAP4_2541; tryptophan synthase beta chain: MAP4_2542.
D-Glycerate => 2-Phospho-D-glycerate. D-Glycerate + ATP <=> 2-Phospho-D-glycerate + ADP (R08572, EC 2.7.1.165). Catalysed by glycerate 2-kinase: MAP4_1883.
2-Phospho-D-glycerate <=> 3-Phospho-D-glycerate (R01518, EC 5.4.2.11). Catalysed by 2,3-bisphosphoglycerate-dependent phosphoglycerate mutase: MAP4_4097.

## Modules complete in this genome
Serine biosynthesis, glycerate-3P => serine (M00020)
Cysteine biosynthesis, homocysteine + serine => cysteine (M00338)
Threonine biosynthesis, aspartate => homoserine => threonine (M00018)
Glycine cleavage system (M00621)
